1496.1556.PATRIC.KEGGprot.bhi (csbl/cdifficile_diet_interactions): Reactions with no subsystem
Organism: an organism or community that the file does not name
107 reactions and 179 genes.
Identifiers like mfz:AOB57_012800 are KEGG genes, often of other species, which seem to stand in for this genome's matching genes.

1. Pled (rxn26310_c), EC 2.7.7.65
   2 GTP <-> cdiGMP + 2 PPi + 2 H+  (cytosol)
   Genes: mfz:AOB57_012800 or dei:C4375_17490 or clj:CLJU_c28290 or wen:wHa_01880 or mbu:Mbur_1899 or gtl:EP073_00665 or mbu:Mbur_2108 or ptn:PTRA_a3180 or ome:OLMES_3581 or mmaz:MmTuc01_3093 or kst:KSMBR1_1896 or afl:Aflv_1936 or cpaf:C6V80_04745 or ful:C4N20_05215 or rpr:RP237 or aar:Acear_0873 or ahs:AHALO_2094 or pht:BLM14_10260 or pcar:PC2016_2763 or mpli:E1742_00420 or gpa:GPA_18190 or acp:A2cp1_2397 or mev:Metev_1159 or tjr:TherJR_1765 or lys:LBYS11_10635 or jal:BZG29_19220 or pdc:CDIF630_00650 or mzi:HWN40_06070 or ddf:DEFDS_0740 or mpy:Mpsy_3013 or cthd:CDO33_10005 or nap:C3L23_05350 or aell:AELL_1564 or mpz:Marpi_0688 or mgm:Mmc1_2943 or nap:C3L23_00405 or orm:HTY61_05640 or drm:Dred_1554 or sul:SYO3AOP1_1477 or emt:CPZ25_011810 or hebr:AEBR_0662 or brn:D1F64_13535 or taf:THA_710 or mls:MSLAZ_1145 or pseg:D3H65_14115

2. Phosphodiesterase (Misleading) (rxn26073_c), EC 3.1.4.52
   H2O + cdiGMP <-> 5'-Phosphoguanylyl(3'->5')guanosine + H+  (cytosol)
   Genes: ksc:CD178_02739 or vas:GT360_09370 or kna:B0W47_00965 or pzu:PHZ_c0552 or esc:Entcl_0775 or cko:CKO_00437 or lbq:CKQ53_14005

3. 2-Propyn-1-al:NAD+ oxidoreductase (rxn32956_c), EC 1.2.1.3
   2-Propyn-1-al + H2O + NAD <-> Propynoate + NADH + 2 H+  (cytosol)
   Genes: cdf:CD630_22060

4. N-Acetylmuramoyl-Ala amidohydrolase (rxn02875_c), EC 3.5.1.28
   N-Acetylmuramoyl-Ala + H2O <-> N-Acetyl-D-muramoate + L-Alanine  (cytosol)
   Genes: dsy:DSY2648 or pdc:CDIF630_02416 or ctyk:CTK_C04620 or cdf:CD630_35630 or pdc:CDIF630_03024 or pek:FFJ24_018405 or meku:HUW50_01510 or roc:HF520_02550 or bacq:DOE78_23035 or csq:CSCA_5254 or ctyk:CTK_C04630 or cpo:COPRO5265_1143 or cno:NT01CX_2157 or cdf:CD630_27840 or cdc:CD196_2625 or cbk:CLL_A3205 or cdf:CD630_07840 or carg:RSJ17_10895 or coh:EAV92_05330 or cth:Cthe_0605 or micg:GJV80_20440 or cbol:CGC65_22710 or aqt:FN924_06715 or cdf:CD630_18980 or phx:KGNDJEFE_00736 or cdf:CD630_01060 or pdc:CDIF630_03047 or aur:HMPREF9243_1865 or agd:FRZ59_04470 or eat:EAT1b_2208 or cdrk:B9W14_18950

5. Protein biosynthesis (protein_rxn)
   0.5 L-Alanine + 0.25 L-Arginine + 0.5 L-Asparagine + 0.5 L-Aspartate + 0.05 L-Cysteine + 0.25 L-Glutamine + 0.5 L-Glutamate + 0.5 Glycine + 0.05 L-Histidine + 0.5 L-Isoleucine + 0.5 L-Leucine + 0.5 L-Lysine + 0.25 L-Methionine + 0.5 L-Phenylalanine + 0.25 L-Proline + 0.5 L-Serine + 0.5 L-Threonine + 0.05 L-Tryptophan + 0.25 L-Tyrosine + 0.5 L-Valine + H2O + 20 ATP -> Protein biosynthesis + 20 ADP + 20 Phosphate  (cytosol)

6. Biomass Reaction (biomass_GmPos)
   0.4 Protein biosynthesis + 0.15 RNA transcription + 0.05 DNA replication + 0.05 Lipid + 0.2 Cell Wall polymer + 0.2 Cofactor Pool + 20 H2O + 20 ATP -> Biomass + 20 ADP + 20 Phosphate  (cytosol)

7. Hydrogen Sulfide Nadp Oxidoreductase (rxn31408_c)
   3 H2O + NADP + H2S <-> Sulfite + NADPH + 5 H+  (cytosol)
   Genes: tsh:Tsac_1655 or cdf:CD630_22310 or cdf:CD630_22330 or cdf:CD630_22320

8. O3-Acetyl-L-serine acetate-lyase (adding hydrogen sulfide) (rxn33241_c), EC 2.5.1.47, 2.5.1.49
   O-Acetyl-L-serine + H2S2O3 + trdrd <-> Acetate + H+ + Sulfite + L-Cysteine + trdox  (cytosol)
   Genes: cdf:CD630_18250 or cdf:CD630_16650 or pfla:Pflav_073950 or cdf:CD630_15940

9. Citrate Oxaloacetate-Lyase (Forming Acetate From The Pro-S Carboxymethyl Group Of Citrate) (rxn00265_c), EC 4.1.3.6
   Citrate <-> Oxaloacetate + Acetate  (cytosol)
   Genes: rhb:NY08_5174

10. thiazole phosphate synthesis (rxn09310_c)
   ATP + L-Tyrosine + L-Cysteine + 1-deoxy-D-xylulose5-phosphate -> 4-Hydroxy-benzylalcohol + H2O + CO2 + PPi + AMP + L-Alanine + 2 H+ + 4-Methyl-5--2-phosphoethyl-thiazole  (cytosol)

11. 4-hydroxy-benzyl-alcohol dehydrogenase (rxn12239_c)
   4-Hydroxy-benzylalcohol + NAD <-> p-Hydroxybenzaldehyde + NADH + H+  (cytosol)

12. Methanol Hydrogen Peroxide Oxidoreductase (rxn31397_c), EC 1.11.1.21, 1.11.1.6, 1.11.1.7
   H2O2 + Methanol -> Formaldehyde + 2 H2O  (cytosol)
   Genes: rsa:RSal33209_0845

13. 2-oxoglutarate synthase (rxn31312_c), EC 1.2.7.3
   Succinyl-CoA + CO2 + H+ + Reducedferredoxin <-> CoA + 2-Oxoglutarate + Oxidizedferredoxin  (cytosol)
   Genes: pdc:CDIF630_02670 or cdf:CD630_21980 or cdf:CD630_01180 or pdc:CDIF630_02431 or pdc:CDIF630_02672 or pfu:PF1771 or pdc:CDIF630_02669 or cdf:CD630_01170 or pdc:CDIF630_02671 or cdf:CD630_21991 or cdf:CD630_01150 or cdf:CD630_01160 or cdf:CD630_21970

14. NADH:(quinone-acceptor) oxidoreductase (rxn06429_c), EC 1.6.5.2
   Vitamin K + NADH + H+ <-> Reduced Vitamin K + NAD  (cytosol)
   Genes: dat:HRM2_16600 or rpj:N234_36945 or dwd:DSCW_49790 or bbp:BBPR_1114 or cdc:CD196_1330 or mhi:Mhar_2273 or dto:TOL2_C35980 or cdf:CD630_08100

15. 6-Phospho-Beta-D-Glucosyl-(1->4)-D-Glucose 6-Phosphoglucohydrolase (rxn15078_c), EC 3.2.1.86
   cellobiose 6-phoshate + H2O <-> beta-D-Glucose + beta-D-Glucose 6-phosphate  (cytosol)
   Genes: cdf:CD630_28820 or pdc:CDIF630_03362 or cdf:CD630_08180 or cdc:CD196_2927 or cdf:CD630_31240 or cdf:CD630_03890 or cdf:CD630_31150 or cdf:CD630_30950

16. Nicotinate Nucleotide Pyrophosphate Phosphoribosyltransferase Carboxylating (rxn31437_c)
   3 Quinolinate + H+ + 5 PRPP -> 13 CO + 3 Nicotinate ribonucleotide + 6 PPi  (cytosol)
   Genes: pdc:CDIF630_02610

17. acetyl-CoA:corrinoid protein O-acetyltransferase (rxn12080_c), EC 2.3.1.169
   Acetyl-CoA + 2 H+ + Corrinoid <-> CoA + CO + Methylcorrinoid  (cytosol)
   Genes: cdf:CD630_07280

18. UDP-N-acetyl-D-glucosamine:protein-O-beta-N-acetyl-D-glucosaminyl transferase (rxn16520_c), EC 2.4.1.255
   [Protein]-L-serine + UDP-N-acetylglucosamine <-> [Protein]-3-O-(N-acetyl-D-glucosaminyl)-L-serine + UDP  (cytosol)
   Genes: aba:Acid345_4728

19. rxn03282 (rxn03282_c), EC 1.1.1.1
   5beta-Cholestane-3alpha,7alpha,26-triol + NAD <-> NADH + H+ + 3alpha,7alpha-Dihydroxy-5beta-cholestan-26-al  (cytosol)
   Genes: pfu:PF0075 or toc:Toce_0214

20. 3alpha,7alpha-Dihydroxy-5beta-cholestan-26-al:NAD+ oxidoreductase (rxn33557_c), EC 1.2.1.3
   3alpha,7alpha-Dihydroxy-5beta-cholestan-26-al + H2O + NAD <-> 3alpha,7alpha-Dihydroxy-5beta-cholestanate + NADH + 2 H+  (cytosol)
   Genes: cdf:CD630_22060

21. ATP:adenylylsulfate 3'-phosphotransferase (rxn03372_c), EC 2.7.1.25
   Adenylylselenate + ATP <-> 3'-Phosphoadenylylselenate + ADP + H+  (cytosol)
   Genes: siw:GH266_22410 or cace:CACET_c13400 or dvn:HQ394_03370 or azz:DEW08_13305 or age:AA314_06455

22. 3'(2'),5'-BISPHOSPHATE-NUCLEOTIDASE-RXN (rxn32810_c), EC 3.1.3.7
   H2O + Adenosine 3-5-bisphosphate -> Phosphate + AMP  (cytosol)
   Genes: txy:Thexy_1257 or dal:Dalk_2742 or oho:Oweho_1258 or cdc:CD196_1175 or kst:KSMBR1_2007

23. ATP:N-acetyl-D-glucosamine 1-phosphotransferase (rxn15882_c), EC 2.7.1.162
   N-Acetyl-beta-D-glucosamine + ATP <-> 2-acetamido-2-deoxy-1-O-phosphonato-alpha-D-glucopyranose + ADP + H+  (cytosol)
   Genes: mro:MROS_1678 or rtr:RTCIAT899_CH00165

24. Histidinol dehydrogenase (rxn28381_c), EC 1.1.1.23
   H2O + 2 NAD + L-Histidinol <-> 2 NADH + 3 H+ + L-Histidine  (cytosol)
   Genes: cdf:CD630_15820

25. CTP:tRNA cytidylyltransferase (rxn16221_c), EC 2.7.7.72
   tRNA with a 3' cytidine + CTP <-> tRNA with a 3' CC + PPi + H+  (cytosol)
   Genes: cdf:CD630_24660 or carg:RSJ17_11065 or taci:TDSAC_1224

26. ATP:tRNA adenylyltransferase (rxn16223_c), EC 2.7.7.72
   tRNA with a 3' CC + ATP <-> tRNA with a 3' CCA end + PPi + H+  (cytosol)
   Genes: cdf:CD630_24660 or carg:RSJ17_11065 or taci:TDSAC_1224

27. precorrin-6Y C5,15-methyltransferase (decarboxylating) (rxn04051_c), EC 2.1.1.132
   Cobalt-precorrin 6B + 2 S-Adenosyl-L-methionine <-> Cobalt-precorrin 8 + CO2 + 2 S-Adenosyl-homocysteine + H+  (cytosol)
   Genes: cdc:CD196_3203 or mfs:MFS40622_0928 or cdf:CD630_34280

28. UDP-glucose:ditrans,octacis-undecaprenyl-phosphate glucose phosphotransferase (rxn16485_c), EC 2.7.8.31
   (2Z,6Z,10Z,14Z,18Z,22Z,26Z,30Z,34E,38E)-3,7,11,15,19,23,27,31,35,39,43-undecamethyltetratetraconta-2,6,10,14,18,22,26,30,34,38,42-undecaen-1-yl phosphate + UDP-glucose <-> alpha-D-Glucopyranosyl-diphospho-ditrans,octacis-undecaprenol + UMP  (cytosol)
   Genes: pbor:BSF38_00473

29. Cytochrome C Oxidase (rxn33884_c), EC 1.7.2.1, 1.9.3.1
   4 Cytochrome c2+ + O2 + 4 H+ <-> 4 Cytochrome c3+ + 2 H2O  (cytosol)
   Genes: hhy:Halhy_4875

30. 4-(phosphonooxy)threonine:NAD oxidoreductase (rxn11663_c), EC 1.1.1.262
   NAD + 4-(Phosphonooxy)-threonine -> NADH + CO2 + 3-Amino-2-oxopropyl phosphate  (cytosol)
   Genes: rhj:HZY79_12550

31. [enzyme]-S-sulfanylcysteine:tRNA-uridine sulfurtransferase(ATP-hydrolysing) (rxn14132_c), EC 2.8.1.4
   tRNA uridine + C15812 + ATP <-> tRNA containing s2U + C15811 + PPi + AMP  (cytosol)
   Genes: rxy:Rxyl_1354 or pdc:CDIF630_01434

32. Udp Glucose Nad 6 Oxidoreductase (rxn31394_c)
   H2O + NAD + UDP-glucose -> UDPglucuronate + NADH + 4 H+  (cytosol)
   Genes: cdf:CD630_27710

33. Diphthine:ammonia ligase (ADP-forming) (rxn06425_c), EC 6.3.1.14, 6.3.2.22
   Diphthine + ATP + NH3 <-> Diphthamide + ADP + Phosphate + H+  (cytosol)
   Genes: pdc:CDIF630_01578

34. Cyanoglycoside glucohydrolase (rxn32425_c), EC 3.2.1.21
   Cyanoglycoside + H2O <-> Cyanohydrin + D-Glucose  (cytosol)
   Genes: noa:BKM31_32915 or now:GBF35_11770

35. B-Galactosidase (rxn29965_c), EC 3.2.1.108, 3.2.1.23
   Galactose + D-Glucose -> LACT + H2O  (cytosol)
   Genes: mbas:ALGA_0699

36. (5-L-Glutamyl)-Peptide:Se-Methylselenocysteine 5-Glutamyltransferase (rxn06817_c), EC 2.3.2.2
   Se-Methylselenocysteine + (5-L-Glutamyl)-peptide <-> 5-L-Glutamyl-Se-methylselenocysteine + Peptide  (cytosol)
   Genes: cdf:CD630_15340

37. gamma-glutamyltranspeptidase family protein (rxn31675_c), EC 2.3.2.2
   Leukotriene C4 + H2O <-> LTD4 + 2-Aminoglutaric acid  (cytosol)
   Genes: cdf:CD630_15340

38. Gamma Glutamyl Beta Aminopropiononitrile Amidohydrolase (rxn31443_c)
   2-Aminoglutaric acid + H+ + L-3-Cyanoalanine -> gamma-Glutamyl-3-aminopropiononitrile + H2O + CO2  (cytosol)
   Genes: cdf:CD630_15340

39. Dihydrolipoamide Dehydrogenase (rxn38078_c), EC 1.8.1.4
   Dihydrolipoamide + NAD <-> Lipoamide + NADH + H+  (cytosol)
   Genes: cdf:CD630_00390 or cdf:CD630_07230

40. PYRUVATEDECARB-RXN (rxn38276_c), EC 1.2.4.1
   Pyruvate + H+ + Lipoamide -> S-Acetyldihydrolipoamide + CO2  (cytosol)
   Genes: lhf:JCM16775_0837 or lgo:JCM16774_1759

41. 3-Methyl-2-Oxobutanoate:Lipoamide Oxidoreductase(Decarboxylating And Acceptor-2-Methylpropanoylating) (rxn30541_c), EC 1.2.4.4
   H+ + 3-Methyl-2-oxobutanoate + Lipoamide -> S-(2-Methylpropionyl)-dihydrolipoamide + CO2  (cytosol)
   Genes: vbs:EGM51_15505

42. 2-oxoisovalerate dehydrogenase, putative / 3-methyl-2-oxobutanoate dehydrogenase, putative / branched-chain alpha-keto acid dehydrogenase E1 alpha subunit, putative (rxn31250_c), EC 1.2.4.4
   2-Oxo-3-methylvalerate + H+ + Lipoamide <-> S-(2-Methylbutanoyl)-dihydrolipoamide + CO2  (cytosol)
   Genes: vbs:EGM51_15505

43. Monocarboxylic acid amide amidohydrolase (rxn06522_c), EC 3.5.1.4
   Monocarboxylic acid amide + H2O <-> NH3 + Carboxylic acid  (cytosol)
   Genes: fbt:D770_25305 or lagg:B0E33_10030

44. Atp:L-Selenomethione S-Adenosyltransferase (rxn03264_c), EC 2.5.1.6
   H2O + ATP + Selenomethionine <-> Se-Adenosylselenomethionine + Phosphate + PPi + H+  (cytosol)
   Genes: cdf:CD630_01300

45. Se-Adenosylselenohomocysteine hydrolase (rxn03378_c), EC 3.3.1.1
   Se-Adenosylselenohomocysteine + H2O <-> Selenohomocysteine + Adenosine  (cytosol)
   Genes: prg:RB151_009590

46. Aconitate Hydratase, Glyoxysome (rxn35518_c), EC 4.2.1.3
   Citrate <-> Isocitrate  (cytosol)
   Genes: cdf:CD630_08330

47. Purine-Nucleoside:Phosphate Ribosyltransferase (rxn01684_c), EC 2.4.2.1
   Purine + Ribose 1-phosphate -> Nebularine + Phosphate  (cytosol)
   Genes: cdc:CD196_1084 or ols:Olsu_1422

48. dTDPglucose 4-epimerase (rxn32605_c), EC 5.1.3.2
   dTDPglucose <-> dTDP-galactose  (cytosol)
   Genes: cdc:CD196_2555

49. Sterol Nadph Oxygen Oxidoreductase 14 Methyl Cleaving (rxn31478_c)
   2 Obtusifoliol + 2 NADPH + 3 O2 -> 2 delta8,14 -Sterol + 2 H2O + 2 NADP + 2 Formate + 4 H+  (cytosol)
   Genes: mmob:F6R98_20975

50. Lanosterol Nadph Oxygen Oxidoreductase 14 Methyl Cleaving (rxn31477_c)
   2 Lanosterol + 2 NADPH + 3 O2 -> 2 4,4-Dimethyl-5alpha-cholesta-8,14,24-trien-3beta-ol + 2 H2O + 2 NADP + 2 Formate + 4 H+  (cytosol)
   Genes: mmob:F6R98_20975

51. tRNA-guanine:queuine tRNA-ribosyltransferase (rxn06485_c), EC 2.4.2.29
   Base Q + tRNA guanine <-> tRNA queuine + Guanine  (cytosol)
   Genes: psf:PSE_3210 or cdf:CD630_28020

52. Fructokinase (rxn33497_c), EC 2.7.1.1, 2.7.1.4
   ATP + D-Fructose <-> ADP + H+ + D-fructose-6-phosphate  (cytosol)
   Genes: cdf:CD630_18060

53. (S)-2-Aceto-2-hydroxybutanoate pyruvate-lyase (carboxylating) (rxn31792_c), EC 2.2.1.6
   2-Hydroxyethyl-ThPP + 2-Oxobutyrate <-> TPP + 2-Aceto-2-hydroxybutanoate  (cytosol)
   Genes: cdf:CD630_15660

54. 2-Acetolactate pyruvate-lyase (carboxylating) (rxn33391_c), EC 2.2.1.6
   Pyruvate + 2-Hydroxyethyl-ThPP <-> TPP + ALCTT  (cytosol)
   Genes: cdf:CD630_15660

55. diacylglycerol kinase (n-C16:0) (rxn34879_c), EC 2.7.1.107
   1,2-Diacyl-sn-glycerol dihexadecanoyl + ATP <-> 1,2-dihexadecanoyl-sn-glycerol 3-phosphate + ADP  (cytosol)

56. CDP-Diacylglycerol pyrophostatase (n-C16:0) (rxn08202_c), EC 3.6.1.26
   CDP-1,2-dihexadecanoylglycerol + H2O <-> CMP + H+ + 1,2-dihexadecanoyl-sn-glycerol 3-phosphate  (cytosol)

57. Phospholipase A1 (phosphatidate, n-C16:0) (periplasm) (rxn09126_c), EC 3.1.1.32
   H2O + 1,2-dihexadecanoyl-sn-glycerol 3-phosphate <-> 2-hexadecanoyl-sn-glycerol 3-phosphate + H+ + Palmitate  (cytosol)

58. Lysophospholipase L2 (2-acylglycerophosphotidate, n-C16:0) (rxn08820_c), EC 3.1.1.5
   H2O + 2-hexadecanoyl-sn-glycerol 3-phosphate <-> 2 H+ + Glycerol-3-phosphate + Palmitate  (cytosol)

59. Phosphatidylglycerol synthase (n-C16:0) (rxn09111_c), EC 2.7.8.5
   CDP-1,2-dihexadecanoylglycerol + Glycerol-3-phosphate <-> Phosphatidylglycerophosphate dihexadecanoyl + CMP  (cytosol)

60. Lipid composition (lipid_rxn)
   0.005 Phosphatidylglycerol dioctadecanoyl + 0.005 Phosphatidylglycerophosphate ditetradecanoyl + 0.005 Phosphatidylglycerophosphate dihexadecanoyl + 0.005 Diglucosyl-1,2 dipalmitoylglycerol + 0.005 Diglucosyl-1,2 dimyristoylglycerol + 0.005 Monoglucosyl-1,2 dipalmitoylglycerol + 0.005 Monoglucosyl-1,2 dimyristoylglycerol -> Lipid  (cytosol)

61. Phosphatidylglycerol synthase (n-C14:0) (rxn09109_c), EC 2.7.8.5
   CDP-1,2-ditetradecanoylglycerol + Glycerol-3-phosphate <-> Phosphatidylglycerophosphate ditetradecanoyl + CMP  (cytosol)

62. Lysophospholipase L2 (2-acylglycerophosphotidate, n-C14:0) (rxn08818_c), EC 3.1.1.5
   2-tetradecanoyl-sn-glycerol 3-phosphate + H2O <-> Myristic acid + 2 H+ + Glycerol-3-phosphate  (cytosol)

63. Lysophospholipase L2 (2-acylglycerophosphotidate, n-C18:0) (rxn08822_c), EC 3.1.1.5
   2-octadecanoyl-sn-glycerol 3-phosphate + H2O <-> 2 H+ + Glycerol-3-phosphate + ocdca  (cytosol)

64. Phospholipase A1 (phosphatidate, n-C18:0) (periplasm) (rxn09128_c), EC 3.1.1.32
   H2O + 1,2-dioctadecanoyl-sn-glycerol 3-phosphate <-> H+ + ocdca + 2-octadecanoyl-sn-glycerol 3-phosphate  (cytosol)

65. Phospholipase A1 (phosphatidate, n-C14:0) (periplasm) (rxn09124_c), EC 3.1.1.32
   H2O + 1,2-ditetradecanoyl-sn-glycerol 3-phosphate <-> H+ + Myristic acid + 2-tetradecanoyl-sn-glycerol 3-phosphate  (cytosol)

66. protoporphyrinogen oxidase (anaerobic) (rxn09180_c), EC 1.3.3.4
   3 Fumarate + ProtoporphyrinogenIX <-> 3 Succinate + Protoporphyrin  (cytosol)

67. Protoporphyrinogen oxidase (rxn28460_c), EC 1.3.3.4
   3 O2 + 6 H+ + ProtoporphyrinogenIX <-> 6 H2O + Protoporphyrin  (cytosol)

68. Peptidoglycan synthesis (peptidoglycan_rxn)
   Undecaprenyl-diphospho-N-acetylmuramoyl-(N-acetylglucosamine)-L-alanyl-gamma-D-glutamyl-L-lysyl-D-alanyl-D-alanine + Undecaprenyl-diphospho-N-acetylmuramoyl--N-acetylglucosamine-L-ala-D-glu-meso-2-6-diaminopimeloyl-D-ala-D-ala + 4 ATP + H2O -> generic peptidoglycan (mass) + Bactoprenyl diphosphate + 0.5 D-Alanine + 4 ADP + 4 Phosphate  (cytosol)

69. Gram positive cell wall biosynthesis (GmPos_cellwall)
   0.05 Teichoic acid + 1.5 generic peptidoglycan (mass) -> Cell Wall polymer  (cytosol)

70. Deoxycytidine kinase (rxn38867_c), EC 2.7.1.74
   dGTP + Deoxycytidine <-> ADP + H+ + dCMP  (cytosol)

71. DNA replication (dna_rxn)
   dATP + 0.5 dCTP + TTP + 0.5 dGTP + 4 ATP + H2O -> DNA replication + 4 ADP + 4 Phosphate + PPi  (cytosol)

72. Deoxycytidine kinase (rxn38868_c), EC 2.7.1.74
   ATP + Deoxycytidine -> H+ + dCMP + dGDP  (cytosol)

73. rxn47121_c
   UTP + Deoxyadenosine <-> UDP + H+ + dAMP  (cytosol)

74. CDP-Diacylglycerol pyrophostatase (n-C14:0) (rxn08200_c), EC 3.6.1.26
   CDP-1,2-ditetradecanoylglycerol + H2O <-> 1,2-ditetradecanoyl-sn-glycerol 3-phosphate + CMP + H+  (cytosol)

75. diacylglycerol kinase (n-C14:0) (rxn08295_c), EC 2.7.1.107
   1,2-Diacyl-sn-glycerol ditetradecanoyl + ATP <-> ADP + 1,2-ditetradecanoyl-sn-glycerol 3-phosphate  (cytosol)

76. Sodium Pump (rxn18910_c), EC 3.6.3.9, 7.2.2.l
   H2O [extracellular] + 3 Na+ [extracellular] + ATP [cytosol] + 2 K+ [extracellular] <-> 2 K+ [cytosol] + 3 Na+ [cytosol] + ADP [cytosol] + Phosphate [cytosol] + H+ [cytosol]

77. palmitoyl-UDP-glucosyltransferase (monoglucosyl) (rxn10280_c)
   UDP-glucose + 1,2-Diacyl-sn-glycerol dihexadecanoyl <-> UDP + Monoglucosyl-1,2 dipalmitoylglycerol  (cytosol)

78. palmitoyl-UDP-glucosyltransferase (diglucosyl) (rxn10271_c)
   Monoglucosyl-1,2 dipalmitoylglycerol + UDP-glucose <-> Diglucosyl-1,2 dipalmitoylglycerol + UDP  (cytosol)

79. 4-amino-2-methyl-5-phosphomethylpyrimidine synthetase (rxn08131_c)
   H2O + NAD + AIR -> NADH + 2 Formate + 3 H+ + 4-Amino-5-phosphomethyl-2-methylpyrimidine  (cytosol)

80. 4-Hydroxybenzoate,Nad(P)H:Oxygen Oxidoreductase (1-Hydroxylating, Decarboxylating) (rxn17091_c), EC 1.14.13.64
   NADH-P-OR-NOP + O2 + 2 H+ + 4-Hydroxybenzoate <-> NAD(P)+ + H2O + CO2 + Quinol  (cytosol)

81. 4-Aminobenzoate Hydroxylase (rxn18920_c), EC 1.14.13.27
   O2 + 2 H+ + ABEE + NADH-P-OR-NOP <-> H2O + CO2 + p-Aminophenol + NAD(P)+  (cytosol)

82. RNA transcription (rna_rxn)
   0.5 CTP + 0.5 UTP + 2 ATP + 0.5 GTP + H2O -> RNA transcription + 2 ADP + 2 Phosphate + PPi  (cytosol)

83. Teichoic acid biosynthesis (teichoicacid_rxn)
   N-Acetyl-beta-D-mannosaminyl-1,4-N-acetyl-D- glucosaminyldiphosphoundecaprenol + CDPglycerol -> Teichoic acid + CMP  (cytosol)

84. alcohol dehydrogenase [NAD(P)+] (rxn35957_c), EC 1.1.1.71
   NADP + H+ + Fenchyl alcohol <-> NADPH + (R)-(+)-Citronellal  (cytosol)

85. Aldehyde Dehydrogenase [Nad(P)+] (rxn36480_c), EC 1.2.1.5
   (R)-(+)-Citronellal + H2O + NAD <-> Decanoate + NADH  (cytosol)

86. nitrite oxidase (rxn14184_c)
   O2 + 2 Nitrite -> 2 H+ + 2 Nitrate  (cytosol)

87. myristoyl-UDP-glucosyltransferase (monoglucosyl) (rxn10281_c)
   UDP-glucose + 1,2-Diacyl-sn-glycerol ditetradecanoyl <-> UDP + Monoglucosyl-1,2 dimyristoylglycerol  (cytosol)

88. myristoyl-UDP-glucosyltransferase (diglucosyl) (rxn10272_c)
   Monoglucosyl-1,2 dimyristoylglycerol + UDP-glucose <-> Diglucosyl-1,2 dimyristoylglycerol + UDP  (cytosol)

89. rxn41598_c, EC 1.18.6.2
   40 H2O + 40 ATP + N2 + 12 Reduced-ferredoxins <-> 40 ADP + 40 Phosphate + 2 NH3 + 26 H+ + 3 H2 + 12 Oxidized-ferredoxins  (cytosol)

90. Phenylacetyl-CoA oxygenase/reductase (rxn12776_c)
   O2 + Phenylacetyl-CoA + H2 <-> 1,2-Dihydroxy-1,2-dihydrophenylacetyl-CoA  (cytosol)

91. 1,2-Dihydroxy-1,2-dihydrophenylacetyl-CoA Hydratase/Isomerase/Ketothiolase complex (rxn12772_c)
   1,2-Dihydroxy-1,2-dihydrophenylacetyl-CoA + 2 H2O + CoA <-> Acetyl-CoA + H+ + (3S)-3-Hydroxyadipyl-CoA + H2  (cytosol)

92. Acetyl-Coa Carboxylase (Biotin-Dependent) (rxn34705_c), EC 6.4.1.2
   Carboxybiotin-carboxyl-carrier protein + Acetyl-CoA <-> Holo-[carboxylase] + Malonyl-CoA  (cytosol)
   Genes: cdf:CD630_19360 or cdf:CD630_19370

93. B-Ketoacyl Synthetase (Palmitate, N-C16:0) (rxn05291_c)
   14 NADPH + Acetyl-CoA + 20 H+ + 7 Malonyl-CoA -> 6 H2O + 14 NADP + 8 CoA + 7 CO2 + Palmitate  (cytosol)

94. b-ketoacyl synthetase (n-C18:1) (rxn10030_c)
   15 NADPH + Acetyl-CoA + 22 H+ + 8 Malonyl-CoA <-> octadecenoate + 7 H2O + 15 NADP + 9 CoA + 8 CO2  (cytosol)

95. Fatty acid oxidation (octadecenoate) (rxn10643_c)
   8 H2O + ATP + 8 NAD + 9 CoA + 7 FAD + octadecenoate <-> 8 NADH + PPi + AMP + 9 Acetyl-CoA + 9 H+ + 7 FADH2  (cytosol)

96. fatty acid synthase (n-C8:0), lumped reaction (rxn09420_c)
   6 NADPH + Acetyl-CoA + 8 H+ + 3 Malonyl-CoA -> 2 H2O + 6 NADP + 4 CoA + 3 CO2 + octanoate  (cytosol)

97. fatty acid synthase (n-C10:0) (rxn09443_c)
   octanoate + 2 NADPH + 3 H+ + Malonyl-CoA -> H2O + 2 NADP + CoA + CO2 + Decanoate  (cytosol)

98. Cofactor Pool (cofactor_rxn)
   0.005 BIOT + 0.005 PAN + 0.005 Pyridoxol + 0.005 Folate + 0.005 Nicotinamide + 0.005 ABEE + 0.005 Riboflavin + 0.005 Thiamin + 0.005 Co2+ + 0.005 Mn2+ + 0.005 Mg + 0.005 Na+ + 0.005 Ca2+ + 0.005 Fe2+ + 0.005 K+ + 0.005 Cl- + 0.005 Acetyl-CoA + 0.0005 CoA + 0.0005 FAD + 0.005 NAD + 0.005 NADH + 0.005 NADP + 0.005 NADPH + 0.005 ATP + 0.005 ADP + 0.5 Phosphate + 0.005 PPi + 0.005 GTP + 0.005 GDP -> Cofactor Pool  (cytosol)

99. B-Ketoacyl Synthetase (Octadecanoate) (rxn10029_c)
   16 NADPH + Acetyl-CoA + 23 H+ + 8 Malonyl-CoA -> 7 H2O + 16 NADP + 9 CoA + 8 CO2 + ocdca  (cytosol)

100. b-ketoacyl synthetase (n-C14:0) (rxn05744_c)
   12 NADPH + Acetyl-CoA + 17 H+ + 6 Malonyl-CoA -> 5 H2O + 12 NADP + 7 CoA + 6 CO2 + Myristic acid  (cytosol)

101. biotin carboxylase (rxn34708_c), EC 6.3.4.14
   ATP + H2CO3 + Holo-[carboxylase] <-> ADP + Phosphate + H+ + Carboxybiotin-carboxyl-carrier protein  (cytosol)
   Genes: cdf:CD630_19380

102. RXN-11289 (rxn28184_c)
   Isopentenyldiphosphate + DMAPP + H2 <-> neryl diphosphate + PPi + 4 H+  (cytosol)

103. RXN-11280 (rxn28180_c)
   neryl diphosphate + 3 H+ <-> neryl cation + PPi  (cytosol)

104. RXN-11281 (rxn28181_c)
   neryl cation <-> alpha-terpinyl cation + H2  (cytosol)

105. RXN-11287 (rxn28183_c)
   alpha-terpinyl cation <-> (-)-beta-Phellandrene + H+  (cytosol)

106. cardiolipin hydrolase (periplasm, n-C18:0) (rxn08224_c)
   cardiolipin tetraoctadecanoyl + H2O <-> 1,2-dioctadecanoyl-sn-glycerol 3-phosphate + Phosphatidylglycerol dioctadecanoyl  (cytosol)

107. cardiolipin synthase (periplasmic, n-C18:0) (rxn08231_c)
   2 Phosphatidylglycerol dioctadecanoyl <-> Glycerol + cardiolipin tetraoctadecanoyl  (cytosol)

Genes: mfz:AOB57_012800, dei:C4375_17490, clj:CLJU_c28290, wen:wHa_01880, mbu:Mbur_1899, gtl:EP073_00665, mbu:Mbur_2108, ptn:PTRA_a3180, ome:OLMES_3581, mmaz:MmTuc01_3093, kst:KSMBR1_1896, afl:Aflv_1936, cpaf:C6V80_04745, ful:C4N20_05215, rpr:RP237, aar:Acear_0873, ahs:AHALO_2094, pht:BLM14_10260, pcar:PC2016_2763, mpli:E1742_00420, gpa:GPA_18190, acp:A2cp1_2397, mev:Metev_1159, tjr:TherJR_1765, lys:LBYS11_10635, jal:BZG29_19220, pdc:CDIF630_00650, mzi:HWN40_06070, ddf:DEFDS_0740, mpy:Mpsy_3013, cthd:CDO33_10005, nap:C3L23_05350, aell:AELL_1564, mpz:Marpi_0688, mgm:Mmc1_2943, nap:C3L23_00405, orm:HTY61_05640, drm:Dred_1554, sul:SYO3AOP1_1477, emt:CPZ25_011810, hebr:AEBR_0662, brn:D1F64_13535, taf:THA_710, mls:MSLAZ_1145, pseg:D3H65_14115, cdf:CD630_22060, dsy:DSY2648, pdc:CDIF630_02416, ctyk:CTK_C04620, cdf:CD630_35630, pdc:CDIF630_03024, pek:FFJ24_018405, meku:HUW50_01510, roc:HF520_02550, bacq:DOE78_23035, csq:CSCA_5254, ctyk:CTK_C04630, cpo:COPRO5265_1143, cno:NT01CX_2157, cdf:CD630_27840, cdc:CD196_2625, cbk:CLL_A3205, cdf:CD630_07840, carg:RSJ17_10895, coh:EAV92_05330, cth:Cthe_0605, micg:GJV80_20440, cbol:CGC65_22710, aqt:FN924_06715, cdf:CD630_18980, phx:KGNDJEFE_00736, cdf:CD630_01060, pdc:CDIF630_03047, aur:HMPREF9243_1865, agd:FRZ59_04470, eat:EAT1b_2208, cdrk:B9W14_18950, cdf:CD630_19360, cdf:CD630_19370, tsh:Tsac_1655, cdf:CD630_22310, cdf:CD630_22330, cdf:CD630_22320, rsa:RSal33209_0845, pdc:CDIF630_02670, cdf:CD630_21980, cdf:CD630_01180, pdc:CDIF630_02431, pdc:CDIF630_02672, pfu:PF1771, pdc:CDIF630_02669, cdf:CD630_01170, pdc:CDIF630_02671, cdf:CD630_21991, cdf:CD630_01150, cdf:CD630_01160, cdf:CD630_21970, dat:HRM2_16600, rpj:N234_36945, dwd:DSCW_49790, bbp:BBPR_1114, cdc:CD196_1330, mhi:Mhar_2273, dto:TOL2_C35980, cdf:CD630_08100, cdf:CD630_28820, pdc:CDIF630_03362, cdf:CD630_08180, cdc:CD196_2927, cdf:CD630_31240, cdf:CD630_03890, cdf:CD630_31150, cdf:CD630_30950, pdc:CDIF630_02610, aba:Acid345_4728, pfu:PF0075, toc:Toce_0214, siw:GH266_22410, cace:CACET_c13400, dvn:HQ394_03370, azz:DEW08_13305, age:AA314_06455, txy:Thexy_1257, dal:Dalk_2742, oho:Oweho_1258, cdc:CD196_1175, kst:KSMBR1_2007, mro:MROS_1678, rtr:RTCIAT899_CH00165, cdf:CD630_15820, cdf:CD630_24660, carg:RSJ17_11065, taci:TDSAC_1224, rhb:NY08_5174, cdc:CD196_3203, mfs:MFS40622_0928, cdf:CD630_34280, pbor:BSF38_00473, cdf:CD630_18250, cdf:CD630_16650, pfla:Pflav_073950, cdf:CD630_15940, hhy:Halhy_4875, rhj:HZY79_12550, rxy:Rxyl_1354, pdc:CDIF630_01434, ksc:CD178_02739, vas:GT360_09370, kna:B0W47_00965, pzu:PHZ_c0552, esc:Entcl_0775, cko:CKO_00437, lbq:CKQ53_14005, cdf:CD630_27710, pdc:CDIF630_01578, noa:BKM31_32915, now:GBF35_11770, cdf:CD630_15340, cdf:CD630_07280, cdf:CD630_19380, cdf:CD630_00390, cdf:CD630_07230, lhf:JCM16775_0837, lgo:JCM16774_1759, fbt:D770_25305, lagg:B0E33_10030, cdf:CD630_01300, prg:RB151_009590, cdf:CD630_08330, cdc:CD196_1084, ols:Olsu_1422, cdc:CD196_2555, mmob:F6R98_20975, mbas:ALGA_0699, vbs:EGM51_15505, psf:PSE_3210, cdf:CD630_28020, cdf:CD630_18060, cdf:CD630_15660